Cardiolipin Biosynthesis CL(i-14:0/i-14:0/i-24:0/i-24:0) (SMP0062614, PW063567)

Organism: Homo sapiens
Category: Disease

Description
Cardiolipin (CL) is an important component of the inner mitochondrial membrane where it constitutes about 20% of the total lipid composition. It is essential for the optimal function of numerous enzymes that are involved in mitochondrial energy metabolism. (Wikipedia) Cardiolipin biosynthesis occurs mainly in the mitochondria, but there also exists an alternative synthesis route for CDP-diacylglycerol that takes place in the endoplasmic reticulum. This second route may supplement this pathway. All membrane-localized enzymes are coloured dark green in the image. First, dihydroxyacetone phosphate (or glycerone phosphate) from glycolysis is used by the cytosolic enzyme glycerol-3-phosphate dehydrogenase [NAD(+)] to synthesize sn-glycerol 3-phosphate. Second, the mitochondrial outer membrane enzyme glycerol-3-phosphate acyltransferase esterifies an acyl-group to the sn-1 position of sn-glycerol 3-phosphate to form 1-acyl-sn-glycerol 3-phosphate (lysophosphatidic acid or LPA). Third, the enzyme 1-acyl-sn-glycerol-3-phosphate acyltransferase converts LPA into phosphatidic acid (PA or 1,2-diacyl-sn-glycerol 3-phosphate) by esterifying an acyl-group to the sn-2 position of the glycerol backbone. PA is then transferred to the inner mitochondrial membrane to continue cardiolipin synthesis. Fourth, magnesium-dependent phosphatidate cytidylyltransferase catalyzes the conversion of PA into CDP-diacylglycerol. Fifth, CDP-diacylglycerol--glycerol-3-phosphate 3-phosphatidyltransferase synthesizes phosphatidylglycerophosphate (PGP). Sixth, phosphatidylglycerophosphatase and protein-tyrosine phosphatase dephosphorylates PGP to form phosphatidylglycerol (PG). Last, cardiolipin synthase catalyzes the synthesis of cardiolipin by transferring a phosphatidyl group from a second CDP-diacylglycerol to PG. It requires a divalent metal cation cofactor. Newly synthesized cardiolipins undergo remodeling, a process carried out by the enzyme tafazzin. A mutated tafazzin gene disrupts this post-synthetic remodeling and causes Barth syndrome (BTHS), an X-linked human disease (PMID: 16973164). BTHS patients seem to lack acyl specificity and consequently, many potential cardiolipin species can exist (PMID: 16226238).

Reactions and transport
1. NADH + Dihydroxyacetone phosphate + Hydrogen Ion => NAD + Glycerol 3-phosphate; catalysed by Glycerol-3-phosphate dehydrogenase [NAD(+)], cytoplasmic (GPD1)
2. Isotetradecanoyl-CoA + Glycerol 3-phosphate => Coenzyme A + LPA(i-14:0/0:0); catalysed by Glycerol-3-phosphate acyltransferase 1, mitochondrial (GPAM)
3. LPA(i-14:0/0:0) + Isotetradecanoyl-CoA => Coenzyme A + PA(i-14:0/i-14:0); catalysed by 1-acyl-sn-glycerol-3-phosphate acyltransferase epsilon (AGPAT5)
4. PA(i-14:0/i-14:0) + Cytidine triphosphate => CDP-DG(i-14:0/i-14:0) + Pyrophosphate; catalysed by Phosphatidate cytidylyltransferase 2 (CDS2); EC 2.7.7.41
5. CDP-DG(i-14:0/i-14:0) + Glycerol 3-phosphate => Cytidine monophosphate + PGP(i-14:0/i-14:0); catalysed by CDP-diacylglycerol--glycerol-3-phosphate 3-phosphatidyltransferase, mitochondrial (PGS1); EC 2.7.8.5
6. PGP(i-14:0/i-14:0) + Water => PG(i-14:0/i-14:0) + Phosphate; catalysed by Phosphatidylglycerophosphatase and protein-tyrosine phosphatase 1 (PTPMT1)
7. PG(i-14:0/i-14:0) + CDP-DG(i-24:0/i-24:0) => Cytidine monophosphate + CL(i-14:0/i-14:0/i-24:0/i-24:0); catalysed by Cardiolipin synthase (CRLS1)

Linked pathways
Glycolysis via Dihydroxyacetone phosphate

Proteins
Phosphatidate cytidylyltransferase 2 (CDS2, O95674); Cardiolipin synthase (CRLS1, Q9UJA2); CDP-diacylglycerol--glycerol-3-phosphate 3-phosphatidyltransferase, mitochondrial (PGS1, Q32NB8); Glycerol-3-phosphate acyltransferase 1, mitochondrial (GPAM, Q9HCL2); Glycerol-3-phosphate dehydrogenase [NAD(+)], cytoplasmic (GPD1, P21695); Phosphatidylglycerophosphatase and protein-tyrosine phosphatase 1 (PTPMT1, Q8WUK0); 1-acyl-sn-glycerol-3-phosphate acyltransferase epsilon (AGPAT5, Q9NUQ2)

Metabolites
CDP-DG(i-14:0/i-14:0); CDP-DG(i-24:0/i-24:0); CL(i-14:0/i-14:0/i-24:0/i-24:0); Coenzyme A; Cytidine monophosphate; Cytidine triphosphate; Dihydroxyacetone phosphate; Glycerol 3-phosphate; Hydrogen Ion; Isotetradecanoyl-CoA; LPA(i-14:0/0:0); NAD; NADH; PA(i-14:0/i-14:0); PG(i-14:0/i-14:0); PGP(i-14:0/i-14:0); Phosphate; Pyrophosphate; Water

References
PMID 16678169, PMID 21173190, PMID 22409430, PMID 18238778, PMID 16460752, PMID 24549054, PMID 7772607, PMID 14702039, PMID 17974005